Glycosylphosphatidylinositol (GPI)-anchor biosynthesis in an organism or community that the file does not name
Subsystem of Genome-scale metabolic model of Lipomyces starkeyi (LabFisUFV/lista-GEM), a genome-scale metabolic model of an organism or community that the file does not name. It holds 5 reactions and 6 genes.

- 6-O-[alpha-D-mannosyl-(1->4)-alpha-D-glucosaminyl]-O-acyl-1-phosphatidyl-1D-myo-inositol [endoplasmic reticulum] + phosphatidylethanolamine backbone ⇌ 6-O-{2-O-[(2-aminoethyl)phosphoryl]-alpha-D-mannosyl-(1->4)-alpha-D-glucosaminyl}-O-acyl-1-phosphatidyl-1D-myo-inositol [endoplasmic reticulum] in the endoplasmic reticulum. GPI-anchor assembly, step 6 (EC 2.-.-.-), encoded by ODQ74631.1. Included by getModelFromHomology
- 6-O-{2-O-[(2-aminoethyl)phosphoryl]-alpha-D-mannosyl-(1->4)-alpha-D-glucosaminyl}-O-acyl-1-phosphatidyl-1D-myo-inositol [endoplasmic reticulum] + dolichyl D-mannosyl phosphate ⇌ dolichyl phosphate + 6-O-{alpha-D-mannosyl-(1->6)-2-O-[(2-aminoethyl)phosphoryl]-alpha-D-mannosyl-(1->4)-alpha-D-glucosaminyl}-O-acyl-1-phosphatidyl-1D-myo-inositol [endoplasmic reticulum] in the endoplasmic reticulum. GPI-anchor assembly, step 7 (EC 2.4.1.-), encoded by ODQ70713.1. Identified from homology to Yarrowia lipolytica
- H2O + 6-(N-acetyl-alpha-D-glucosaminyl)-1-phosphatidyl-1D-myo-inositol ⇌ 6-(alpha-D-glucosaminyl)-1-phosphatidyl-1D-myo-inositol + H+ + acetate in the endoplasmic reticulum. GPI-anchor assembly, step 2 (EC 3.5.1.89), encoded by ODQ72384.1. Identified from homology to Yarrowia lipolytica
- 6-(alpha-D-glucosaminyl)-1-phosphatidyl-1D-myo-inositol + palmitoyl-CoA ⇌ 6-(alpha-D-glucosaminyl)-O-acyl-1-phosphatidyl-1D-myo-inositol + coenzyme A in the endoplasmic reticulum. acylation of GPI inositol at 2 position, GPI-anchor assembly, step 3 (EC 2.3.-.-), encoded by ODQ73462.1. Included by getModelFromHomology
- phosphatidylethanolamine backbone + 6-O-{alpha-D-mannosyl-(1->2)-alpha-D-mannosyl-(1->6)-2-O-[(2-aminoethyl)phosphoryl]-alpha-D-mannosyl-(1->4)-alpha-D-glucosaminyl}-O-acyl-1-phosphatidyl-1D-myo-inositol [endoplasmic reticulum] ⇌ 6-[6-(2-aminoethylphosphoryl)-alpha-mannosyl-(1->6)-2-(2-aminoethylphosphoryl)-alpha-mannosyl-(1->6)-alpha-2-(2-aminoethylphosphoryl)mannosyl-(1->4)-alpha-glucosaminyl]-O-acyl-1-phosphatidyl-1D-myo-inositol [endoplasmic reticulum] + diglyceride backbone in the endoplasmic reticulum. GPI-anchor assembly, step 9 (EC 2.-.-.-), encoded by ODQ71751.1 or ODQ76697.1. Identified from homology to Yarrowia lipolytica